Pyrimidine synthesis in Acinetobacter pittii ANC 4052
Subsystem of AGORA 1.03 Acinetobacter pittii ANC 4052, a genome-scale metabolic model of Acinetobacter pittii ANC 4052. It holds 12 reactions and 19 genes.

- 2 ATP + L-glutamine + H2O + Bicarbonate -> 2 ADP + Carbamoyl phosphate + L-glutamate(1-) + 2 H+ + phosphate in the cytosol. Carbamoyl-Phosphate Synthase (Glutamine-Hydrolysing) (EC 6.3.5.5), encoded by 1217689.3.peg.3653 or 1217689.3.peg.3654.
- L-aspartate(1-) + Carbamoyl phosphate -> N-Carbamoyl-L-aspartate + H+ + phosphate in the cytosol. aspartate carbamoyltransferase (EC 2.1.3.2), encoded by 1217689.3.peg.96.
- (S)-dihydroorotate + H2O <-> N-Carbamoyl-L-aspartate + H+ in the cytosol. Dihydroorotase (EC 3.5.2.3), encoded by 1217689.3.peg.1890 or 1217689.3.peg.97.
- ATP + L-glutamine + H2O + UTP -> ADP + CTP + L-glutamate(1-) + 2 H+ + phosphate in the cytosol. CTP Synthase (Glutamine) (EC 6.3.4.2), encoded by 1217689.3.peg.2814.
- (S)-dihydroorotate + Ubiquinone-8 -> Orotate + Ubiquinol-8 in the cytosol. dihydoorotic acid dehydrogenase (quinone8), encoded by g.31207.CDS.3015.
- Orotate + 5-Phospho-alpha-D-ribose 1-diphosphate -> Orotidine 5-phosphate + Diphosphate in the cytosol. Orotidine-5-phosphate pyrophosphate phosphoribosyltransferase, encoded by 1217689.3.peg.728.
- H+ + Orotidine 5-phosphate -> CO2 + UMP in the cytosol. Orotidine-5-Phosphate Decarboxylase (EC 4.1.1.23), encoded by 1217689.3.peg.2387.
- (S)-dihydroorotate + Menaquinone 8 -> Menaquinol 8 + Orotate in the cytosol. dihydroorotic acid (menaquinone-8), encoded by g.31207.CDS.3015.
- (S)-dihydroorotate + Fumarate -> Orotate + Succinate in the cytosol. Fumarate dependent DHORD (EC 1.3.98.1), encoded by 1217689.3.peg.3243.
- GTP + Thymidine -> dTMP + GDP + H+ in the cytosol. thymidine kinase GTPThymidine, no gene assigned.
- ATP + Uridine -> ADP + H+ + UMP in the cytosol. Uridine Kinase (ATP:Uridine) (EC 2.7.1.213, 2.7.1.48), no gene assigned.
- alpha-D-Ribose 5-phosphate + uracil <-> H2O + Pseudouridine 5-phosphate in the cytosol. yUMP synthetase, encoded by ((g.31207.CDS.3007 or g.31207.CDS.1308) and g.31207.CDS.244) or (g.31207.CDS.3386 and unknown gene and g.31207.CDS.1147 and g.31207.CDS.1866 and (g.31207.CDS.3343 or g.31207.CDS.1030) and g.31207.CDS.1606).